Glycine, serine and threonine metabolism in Arabidopsis thaliana
Subsystem of Model Exported from COBRA Toolbox (emilpaulitz/PCM), a genome-scale metabolic model of Arabidopsis thaliana. It holds 19 reactions and 42 genes.

- Adenosine 5-triphosphate + Aspartate → Adenosine 5-diphosphate + Aspartyl-4-phosphate in the chloroplast. ATP:L-aspartate 4-phosphotransferase (EC 2.7.2.4), encoded by LOC112274148 or LOC112274716 or LOC112277534.
- NADP+ + Orthophosphate + Aspartate 4-semialdehyde ⇌ NADPH + H+, proton + Aspartyl-4-phosphate in the chloroplast. L-Aspartate-4-semialdehyde:NADP+ oxidoreductase (phosphorylating) (EC 1.2.1.11), encoded by LOC112282327.
- NAD+ + 3-Phosphoglycerate ⇌ NADH + H+, proton + 3-Phosphohydroxypyruvate in the chloroplast. 3-Phospho-D-glycerate:NAD+ 2-oxidoreductase (EC 1.1.1.95), encoded by LOC112283302 or LOC112284905 or LOC112285164 or LOC112288750.
- NADP+ + Homoserine ⇌ NADPH + H+, proton + Aspartate 4-semialdehyde in the chloroplast. L-homoserine:NADP+ oxidoreductase (EC 1.1.1.3), no gene assigned.
- H2O, water + NAD+ + Betaine aldehyde ⇌ NADH + 2 H+, proton + Betaine in the chloroplast. p-cumic alcohol:NAD+ oxidoreductase (EC 1.2.1.8), encoded by ALDH10A8 [At1g74920]. Imported from aragem model, gpr from Uniprot
- O2, oxygen + 2 H+, proton + 2 Reduced ferredoxin + Choline → 2 H2O, water + 2 Oxidized ferredoxin + Betaine aldehyde in the chloroplast. choline,reduced-ferredoxin:oxygen oxidoreductase (EC 1.14.15.7), encoded by AT4G29890 [At4g29890]. Imported from aragem model, gpr from Uniprot
- H2O, water + O-Phosphohomoserine → Orthophosphate + L-Threonine in the chloroplast. O-phospho-L-homoserine phosphate-lyase (adding water;L-threonine-forming) (EC 4.2.3.1), encoded by LOC112276588 or LOC112285741.
- L-Threonine → Ammonia + 2-Oxobutanoate in the chloroplast. L-threonine ammonia-lyase (2-oxobutanoate-forming) (EC 4.3.1.19), encoded by LOC112286577.
- L-Threonine ⇌ Glycine + Acetaldehyde in the chloroplast. L-threonine acetaldehyde-lyase (glycine-forming) (EC 4.1.2.48, 4.1.2.5), encoded by Potri.013G046400 or Potri.019G018500. Evidence and GPR from Uniprot or BRENDA
- H2O, water + NADP+ + Betaine aldehyde → NADPH + 2 H+, proton + Betaine in the chloroplast. p-cumic alcohol:NADP+ oxidoreductase (EC 1.2.1.8), encoded by ALDH10A8 [At1g74920]. Imported from aragem model, gpr from Uniprot
- Pyruvate + Serine + H+, proton ⇌ L-Alanine + Hydroxypyruvate in the chloroplast. L-serine:pyruvate aminotransferase (EC 2.6.1.51), encoded by Potri.001G253300 or Potri.009G047700. Evidence and GPR from Uniprot or BRENDA
- NADH + Hydroxypyruvate → NAD+ + Glycerate in the chloroplast. D-glycerate:NAD+ 2-oxidoreductase (EC 1.1.1.26, 1.1.1.29, 1.1.1.81), no gene assigned. Imported from aragem model, gpr from Uniprot
- NADPH + Hydroxypyruvate → NADP+ + Glycerate in the chloroplast. D-glycerate:NADP+ 2-oxidoreductase (EC 1.1.1.79, 1.1.1.81), encoded by GLYR2 [At1g17650]. Imported from aragem model, gpr from Uniprot
- Serine + Homocysteine ⇌ H2O, water + Cystathionine in the chloroplast. L-serine hydro-lyase (adding homocysteine; L-cystathionine-forming) (EC 4.2.1.22), encoded by GRMZM2G569855_T02.CDS or GRMZM2G155323_T02.CDS or GRMZM2G082185_T01.CDS or GRMZM2G569855_T01.CDS or GRMZM2G155323_T01.CDS. Evidence and GPR from Uniprot or BRENDA
- alpha-Ketoglutarate, 2-Oxoglutarate + O-Phosphoserine ⇌ Glutamate + 3-Phosphohydroxypyruvate in the chloroplast. 3-Phosphoserine:2-oxoglutarate aminotransferase (EC 2.6.1.52), encoded by LOC112286763.
- 2-Phosphoglycerate ⇌ 3-Phosphoglycerate in the chloroplast. D-phosphoglycerate 2,3-phosphomutase (EC 5.4.2.11, 5.4.2.12), no gene assigned.
- Serine + Indoleglycerol phosphate → H2O, water + L-Tryptophan + 2 H+, proton + Glyceraldehyde 3-phosphate in the chloroplast. L-serine hydro-lyase [adding 1-C-(indol-3-yl)glycerol 3-phosphate; L-tryptophan and glyceraldehyde-3-phosphate-forming] (EC 4.2.1.20), encoded by (TSA1 [At3g54640] and (lcl_NC_037270.1_prot_XP_024401912.1_811 or lcl_NC_037270.1_prot_XP_024401913.1_812 or lcl_NC_037270.1_prot_XP_024401914.1_813 or lcl_NC_037270.1_prot_XP_024401915.1_814 or lcl_NC_037274.1_prot_XP_024361021.1_581 or lcl_NC_037274.1_prot_XP_024361022.1_582 or lcl_NC_037274.1_prot_XP_024361023.1_583 or lcl_NC_037274.1_prot_XP_024361024.1_584 or lcl_NC_037274.1_prot_XP_024361025.1_585 or lcl_NC_037274.1_prot_XP_024361026.1_586 or lcl_NC_037274.1_prot_XP_024361027.1_587 or lcl_NC_037274.1_prot_XP_024361028.1_588 or lcl_NC_037274.1_prot_XP_024361029.1_589 or lcl_NC_037274.1_prot_XP_024361030.1_590 or lcl_NC_037274.1_prot_XP_024361031.1_591 or lcl_NC_037274.1_prot_XP_024361032.1_592)) or (TSA1 [At3g54640] and (lcl_NC_037270.1_prot_XP_024401912.1_811 or lcl_NC_037270.1_prot_XP_024401913.1_812 or lcl_NC_037270.1_prot_XP_024401914.1_813 or lcl_NC_037270.1_prot_XP_024401915.1_814 or lcl_NC_037274.1_prot_XP_024361021.1_581 or lcl_NC_037274.1_prot_XP_024361022.1_582 or lcl_NC_037274.1_prot_XP_024361023.1_583 or lcl_NC_037274.1_prot_XP_024361024.1_584 or lcl_NC_037274.1_prot_XP_024361025.1_585 or lcl_NC_037274.1_prot_XP_024361026.1_586 or lcl_NC_037274.1_prot_XP_024361027.1_587 or lcl_NC_037274.1_prot_XP_024361028.1_588 or lcl_NC_037274.1_prot_XP_024361029.1_589 or lcl_NC_037274.1_prot_XP_024361030.1_590 or lcl_NC_037274.1_prot_XP_024361031.1_591 or lcl_NC_037274.1_prot_XP_024361032.1_592)).
- Adenosine 5-triphosphate + Homoserine → Adenosine 5-diphosphate + H+, proton + O-Phosphohomoserine in the chloroplast. H-Ser kinase (EC 2.7.1.39), encoded by LOC112282057.
- NAD+ + Choline → NADH + H+, proton + Betaine aldehyde in the chloroplast. choline dehydrogenase (EC 1.1.1.1), no gene assigned. Imported from aragem model, gpr from Uniprot

Genes: LOC112274148, LOC112274716, LOC112277534, LOC112286577, LOC112276588, LOC112285741, LOC112283302, LOC112284905, LOC112285164, LOC112288750, LOC112282327, TSA1, lcl_NC_037270.1_prot_XP_024401912.1_811, lcl_NC_037270.1_prot_XP_024401913.1_812, lcl_NC_037270.1_prot_XP_024401914.1_813, lcl_NC_037270.1_prot_XP_024401915.1_814, lcl_NC_037274.1_prot_XP_024361021.1_581, lcl_NC_037274.1_prot_XP_024361022.1_582, lcl_NC_037274.1_prot_XP_024361023.1_583, lcl_NC_037274.1_prot_XP_024361024.1_584, lcl_NC_037274.1_prot_XP_024361025.1_585, lcl_NC_037274.1_prot_XP_024361026.1_586, lcl_NC_037274.1_prot_XP_024361027.1_587, lcl_NC_037274.1_prot_XP_024361028.1_588, lcl_NC_037274.1_prot_XP_024361029.1_589, lcl_NC_037274.1_prot_XP_024361030.1_590, lcl_NC_037274.1_prot_XP_024361031.1_591, lcl_NC_037274.1_prot_XP_024361032.1_592, LOC112286763, LOC112282057, ALDH10A8, GLYR2, AT4G29890, GRMZM2G569855_T02.CDS, GRMZM2G155323_T02.CDS, GRMZM2G082185_T01.CDS, GRMZM2G569855_T01.CDS, GRMZM2G155323_T01.CDS, Potri.001G253300, Potri.009G047700, Potri.013G046400, Potri.019G018500